# Phosphotransferase system (PTS) - Achromobacter sp. PD1
KEGG pathway acpd02060
Organism: Achromobacter sp. PD1 (Prokaryotes > Bacteria > Betaproteobacteria > Achromobacter)
The steps and any description are KEGG's general ones. This genome's genes are matched to them by orthology.
Only part of this genome's gene assignments is listed here.
Class: Environmental Information Processing > Membrane transport

Genes
ptsP (ACM1PE_07230): phosphoenolpyruvate-protein phosphotransferase (PTS system enzyme I) [K08483; EC 2.7.3.9]
